smallmodel (opencobra/cobratoolbox), a genome-scale metabolic model of an organism or community that the file does not name: subsystems with one or two reactions
The model file names no subsystems; reactions are grouped by the subsystem or pathway that their identifiers have in BiGG, VMH, KEGG or MetaCyc, so a group may be only a fragment of its pathway.

Cysteine Metabolism
1. 3-Sulfino-Alanine Transaminase (Irreversible), Mitochondrial, EC 2.6.1.1
   2-Oxoglutarate + 3-Sulfino-L-alanine -> L-Glutamate + 3-Sulfinopyruvate  (mitochondrion)
2. 3-Sulfinopyruvate Hydrolase (Spotaneous Reaction), Mitochondrial, EC 3.13.1
   H2O + 3-Sulfinopyruvate -> Pyruvate + Sulfite  (mitochondrion)

Purine metabolism
1. Adenylate Kinase, Mitochondrial, EC 2.7.4.3
   ATP C10H12N5O13P3 + AMP C10H12N5O7P <-> 2 ADP C10H12N5O10P2  (mitochondrion)
2. Adenosine Kinase, Mitochondrial, EC 2.7.1.20, 2.7.1.74
   ATP C10H12N5O13P3 + Adenosine -> ADP C10H12N5O10P2 + AMP C10H12N5O7P  (mitochondrion)

beta-Alanine metabolism
1. 3-Aminopropanoate:2-Oxoglutarate Aminotransferase, Mitochondrial, EC 2.6.1.19, 2.6.1.55
   2-Oxoglutarate + Beta-Alanine <-> L-Glutamate + Malonate semialdehyde  (mitochondrion)
2. 3-Hydroxyisobutyryl Coenzyme A Hydrolase, EC 3.1.2.4
   H2O + 3-Hydroxypropionyl-CoA -> CoA + 3-Hydroxypropanoate  (mitochondrion)

ROS Detoxification
1. Catalase, EC 1.11.1.21, 1.11.1.6
   2 Hydrogen peroxide -> 2 H2O + O2  (mitochondrion)
2. Superoxide Dismutase, EC 1.15.1.1
   2 Superoxide anion -> O2 + Hydrogen peroxide  (mitochondrion)

Pyrimidine Biosynthesis
1. Dihydoorotic Acid Dehydrogenase (Quinone 10)
   Ubiquinone-10 [mitochondrion] + dhor_S [cytosol] -> Ubiquinol-10 [mitochondrion] + Orotate C5H3N2O4 [cytosol]

Fatty acid activation
1. Fatty-Acid- Coenzyme A Ligase (Butanoate), Mitochondrial, EC 6.2.1.2
   CoA + ATP C10H12N5O13P3 + Butyrate (n-C4:0) -> AMP C10H12N5O7P + Diphosphate + Butanoyl-CoA  (mitochondrion)

Proline Metabolism
1. L-Glutamate 5-Semialdehyde Dehydratase, Reversible, Mitochondrial
   L-Glutamate 5-semialdehyde <-> H2O + 1-Pyrroline-5-carboxylate  (mitochondrion)

Glutathione metabolism
1. Glutathione Transport into Mitochondria
   H2O [cytosol] + ATP C10H12N5O13P3 [cytosol] + Reduced glutathione [cytosol] -> ADP C10H12N5O10P2 [cytosol] + Phosphate [cytosol] + Reduced glutathione [mitochondrion]
2. Glutathione Peroxidase, Mitochondria, EC 1.11.1.9
   Hydrogen peroxide + 2 Reduced glutathione -> 2 H2O + Oxidized glutathione  (mitochondrion)

NAD Metabolism
1. Nicotinamide-Nucleotide Adenylyltransferase, Mitochondrial, EC 2.7.7.1, 2.7.7.18
   ATP C10H12N5O13P3 + NMN C11H14N2O8P -> NAD+ + Diphosphate  (mitochondrion)
2. NAD (P) Transhydrogenase, EC 1.6.1.2, 1.6.1.5
   NADP+ + NADH -> NADPH + NAD+  (mitochondrion)

Phenylalanine metabolism
1. Phenylalanine Transaminase, Mitochondrial, EC 2.6.1.1, 2.6.1.5, 2.6.1.57
   2-Oxoglutarate + L-Phenylalanine <-> L-Glutamate + Phenylpyruvate  (mitochondrion)
2. Phenylacetate Coenzyme A Ligase, Mitochondrial
   CoA + ATP C10H12N5O13P3 + Phenylacetic acid -> AMP C10H12N5O7P + Diphosphate + Phenylacetyl-CoA  (mitochondrion)

Thiamine metabolism
1. Thiamin Pyrophosphatase, Mitochondrial, EC 3.6.1, 3.6.1.-, 3.6.1.15
   H2O + Thiamine diphosphate -> Phosphate + Thiamin monophosphate  (mitochondrion)

Purine catabolism
1. Adenosine 5-Monophosphate Phosphohydrolase, EC 3.1.3.5
   H2O + AMP C10H12N5O7P -> Phosphate + Adenosine  (mitochondrion)
2. Facilitated Diffusion
   ATP C10H12N5O13P3 [cytosol] + Phosphate [mitochondrion] -> Phosphate [cytosol] + ATP C10H12N5O13P3 [mitochondrion]

COA SYNTHESIS
1. ATP:Pantothenate 4-Phosphotransferase, EC 2.7.1.33, 2.7.1.34
   ATP C10H12N5O13P3 + Pantetheine -> ADP C10H12N5O10P2 + Pantetheine 4'-phosphate  (mitochondrion)

PHOSPHATIDYLINOSITOL PHOSPHATE METABOLISM
1. Phosphatidylinositol-3,4-Bisphosphate 4-Phosphatase, EC 3.1.3.66, 3.1.3.78
   H2O + Phosphatidylinositol 4,5-bisphosphate (Homo sapiens) <-> Phosphate + 1-Phosphatidyl-1D-Myo-Inositol 5-Phosphate  (mitochondrion)
2. 1-Phosphatidylinositol 4-Kinase, EC 2.7.1.149
   ATP C10H12N5O13P3 + 1-Phosphatidyl-1D-Myo-Inositol 5-Phosphate -> ADP C10H12N5O10P2 + Phosphatidylinositol 4,5-bisphosphate (Homo sapiens)  (mitochondrion)

Transport, extracellular
1. Transport of Trans-4-Hydroxy-L-Proline
   Trans 4 Hydroxy L proline C5H9NO3 [extracellular space] <-> Trans 4 Hydroxy L proline C5H9NO3 [mitochondrion]
2. Intracellular Transport of Acetyl-Lysine
   Acetyl-L-Lysine [mitochondrion] <-> Acetyl-L-Lysine [cytosol]

Hippurate metabolism
1. Benzoyl Coenzyme A Formation
   CoA + ATP C10H12N5O13P3 + Benzoate -> AMP C10H12N5O7P + Diphosphate + Benzoyl Coenzyme A  (mitochondrion)
2. Hippurate (Benzoylglycinate) Formation
   Glycine + Benzoyl Coenzyme A -> CoA + N-Benzoylglycine  (mitochondrion)

Tyrosine metabolism
1. Acetylation of Tyrosine
   Acetyl-CoA + L-Tyrosine -> CoA + N-Acetyl-Tyrosine  (mitochondrion)
2. Acetylation of 3-Methoxy-Tyrosine
   Acetyl-CoA + 3-O-methyldopa -> CoA + N-Acetylvanilalanine  (mitochondrion)

Leukotriene metabolism
1. Carbonyl Reductase (NADPH)
   NADP+ + Leukotriene B4(1-) -> NADPH + 12-oxo-leukotriene B4  (mitochondrion)
2. Leukotriene-B4 20-Monooxygenase
   O2 + NADPH + Leukotriene B4(1-) -> H2O + NADP+ + W-hydroxyl leukotriene B4  (mitochondrion)

Nucleotide Metabolism
1. Nucleoside-Triphosphate Diphosphatase
   H2O + ATP C10H12N5O13P3 -> AMP C10H12N5O7P + Diphosphate  (mitochondrion)

VITAMIN E METABOLISM
1. HMR 6500
   Ubiquinone-10 [mitochondrion] + Alpha-tocopheryl hydroquinone [cytosol] <-> Ubiquinol-10 [mitochondrion] + Alpha-tocopheryl quinone [cytosol]